A KEGG organism pathway
Organism: Synechococcus sp. KORDI-52 (Prokaryotes > Bacteria > Cyanobacteriota > Synechococcus)
The steps and any description are KEGG's general ones. This genome's genes are matched to them by orthology.

## Reaction sequence 1
1. UMP <=> UDP. ATP + UMP <=> ADP + UDP (R00158, EC 2.7.4.22). Catalysed by uridylate kinase: pyrH (KR52_13375).
2. UDP <=> UTP. ATP + UDP <=> ADP + UTP (R00156, EC 2.7.4.6). Catalysed by nucleoside-diphosphate kinase: KR52_03360.
3. UTP => CTP. ATP + UTP + Ammonia <=> ADP + Orthophosphate + CTP (R00571, EC 6.3.4.2). Catalysed by CTP synthase: pyrG (KR52_02970). Alternatively: ATP + UTP + L-Glutamine + H2O <=> ADP + Orthophosphate + CTP + L-Glutamate (R00573, EC 6.3.4.2). Catalysed by CTP synthase: pyrG.
4. CTP <=> CDP. ATP + CDP <=> ADP + CTP (R00570, EC 2.7.4.6). Catalysed by nucleoside-diphosphate kinase: KR52_03360.

## Reaction sequence 2
1. L-Glutamine => Carbamoyl phosphate. 2 ATP + L-Glutamine + HCO3- + H2O <=> 2 ADP + Orthophosphate + L-Glutamate + Carbamoyl phosphate (R00575, EC 6.3.5.5). Catalysed by carbamoyl-phosphate synthase large subunit: carB (KR52_07340); carbamoyl-phosphate synthase small subunit: KR52_10835.
2. Carbamoyl phosphate => N-Carbamoyl-L-aspartate. Carbamoyl phosphate + L-Aspartate <=> Orthophosphate + N-Carbamoyl-L-aspartate (R01397, EC 2.1.3.2). Catalysed by aspartate carbamoyltransferase catalytic subunit: KR52_00995, KR52_02805.
3. N-Carbamoyl-L-aspartate <=> (S)-Dihydroorotate. (S)-Dihydroorotate + H2O <=> N-Carbamoyl-L-aspartate (R01993, EC 3.5.2.3). Catalysed by dihydroorotase: KR52_12140, KR52_13445.
4. (S)-Dihydroorotate <=> Orotate. (S)-Dihydroorotate + Quinone <=> Orotate + Hydroquinone (R01868, EC 1.3.5.2). Catalysed by dihydroorotate dehydrogenase: KR52_03585.
5. Orotate + 5-Phospho-alpha-D-ribose 1-diphosphate <=> Orotidine 5'-phosphate. Orotidine 5'-phosphate + Diphosphate <=> Orotate + 5-Phospho-alpha-D-ribose 1-diphosphate (R01870, EC 2.4.2.10). Catalysed by orotate phosphoribosyltransferase: KR52_01330.
6. Orotidine 5'-phosphate => UMP. Orotidine 5'-phosphate <=> UMP + CO2 (R00965, EC 4.1.1.23). Catalysed by orotidine-5'-phosphate decarboxylase: KR52_05570.

## Reaction sequence 3 (genes listed for only part of it)
1. UDP => dUDP. Reaction R02018. No gene is listed for this step.
2. dUDP <=> dUTP. ATP + dUDP <=> ADP + dUTP (R02331, EC 2.7.4.6). Catalysed by nucleoside-diphosphate kinase: KR52_03360.
3. dUTP => dUMP. Reaction R02100. No gene is listed for this step.
4. dUMP => dTMP. 5,10-Methylenetetrahydrofolate + dUMP + NADPH + H+ <=> Tetrahydrofolate + dTMP + NADP+ (R06613, EC 2.1.1.148). Catalysed by thymidylate synthase (FAD): KR52_01115.
5. dTMP => dTDP. ATP + dTMP <=> ADP + dTDP (R02094, EC 2.7.4.9). Catalysed by dTMP kinase: KR52_04190.
6. dTDP <=> dTTP. ATP + dTDP <=> ADP + dTTP (R02093, EC 2.7.4.6). Catalysed by nucleoside-diphosphate kinase: KR52_03360.

## Further reactions
  3-Ureidopropionate => beta-Alanine. 3-Ureidopropionate + H2O <=> beta-Alanine + CO2 + Ammonia (R00905, EC 3.5.1.6). Catalysed by beta-ureidopropionase / N-carbamoyl-L-amino-acid hydrolase: KR52_02815.
  (R)-3-Ureidoisobutyrate => (R)-3-Amino-2-methylpropanoate. (R)-3-Ureidoisobutyrate + H2O <=> (R)-3-Amino-2-methylpropanoate + CO2 + Ammonia (R04666, EC 3.5.1.6). Catalysed by beta-ureidopropionase / N-carbamoyl-L-amino-acid hydrolase: KR52_02815.
  Uracil => UMP. UMP + Diphosphate <=> Uracil + 5-Phospho-alpha-D-ribose 1-diphosphate (R00966, EC 2.4.2.9). Catalysed by uracil phosphoribosyltransferase: KR52_10375; pyrimidine operon attenuation protein / uracil phosphoribosyltransferase: KR52_05265.
  UMP => Uridine. UMP + H2O <=> Uridine + Orthophosphate (R00963, EC 3.1.3.5). Catalysed by 5'/3'-nucleotidase: KR52_12390.
  Uridine => UMP. ATP + Uridine <=> ADP + UMP (R00964, EC 2.7.1.48). Catalysed by uridine kinase: KR52_08840.
  Uridine => UMP. UTP + Uridine <=> UDP + UMP (R00967). Catalysed by uridine kinase: KR52_08840.
  Uridine => UMP. GTP + Uridine <=> GDP + UMP (R00968, EC 2.7.1.48). Catalysed by uridine kinase: KR52_08840.
  Uridine => UMP. ITP + Uridine <=> IDP + UMP (R00970). Catalysed by uridine kinase: KR52_08840.
  Uridine => UMP. dGTP + Uridine <=> dGDP + UMP (R01880). Catalysed by uridine kinase: KR52_08840.
  Uridine => UMP. dTTP + Uridine <=> dTDP + UMP (R02097). Catalysed by uridine kinase: KR52_08840.
  Uridine => UMP. dCTP + Uridine <=> dCDP + UMP (R02327). Catalysed by uridine kinase: KR52_08840.
  Uridine => UMP. dUTP + Uridine <=> dUDP + UMP (R02332). Catalysed by uridine kinase: KR52_08840.
  dUMP => dUDP. ATP + dUMP <=> ADP + dUDP (R02098, EC 2.7.4.9). Catalysed by dTMP kinase: KR52_04190.
  dUMP => Deoxyuridine. dUMP + H2O <=> Deoxyuridine + Orthophosphate (R02102, EC 3.1.3.5). Catalysed by 5'/3'-nucleotidase: KR52_12390.
  dTMP => Thymidine. dTMP + H2O <=> Thymidine + Orthophosphate (R01569, EC 3.1.3.5). Catalysed by 5'/3'-nucleotidase: KR52_12390.
  dTTP => dTMP. dTTP + H2O <=> dTMP + Diphosphate (R11323, EC 3.6.1.-). Catalysed by nucleoside triphosphate pyrophosphatase: KR52_13120.
  UTP => UMP. UTP + H2O <=> UMP + Diphosphate (R00662, EC 3.6.1.-). Catalysed by nucleoside triphosphate pyrophosphatase: KR52_13120.
  UTP => dUTP. dUTP + Thioredoxin disulfide + H2O <=> UTP + Thioredoxin (R02023, EC 1.17.4.2). Catalysed by ribonucleotide reductase, class II: KR52_10175.
  CTP => CMP. CTP + H2O <=> CMP + Diphosphate (R00515, EC 3.6.1.-). Catalysed by nucleoside triphosphate pyrophosphatase: KR52_13120.
  Cytosine => Uracil. Cytosine + H2O <=> Uracil + Ammonia (R00974, EC 3.5.4.1). Catalysed by cytosine/creatinine deaminase: KR52_12670.
  Cytidine => CMP. ATP + Cytidine <=> ADP + CMP (R00513, EC 2.7.1.48). Catalysed by uridine kinase: KR52_08840.
  CMP => Cytidine. CMP + H2O <=> Cytidine + Orthophosphate (R00511, EC 3.1.3.5). Catalysed by 5'/3'-nucleotidase: KR52_12390.
  Cytidine => CMP. UTP + Cytidine <=> UDP + CMP (R00516). Catalysed by uridine kinase: KR52_08840.
  CMP <=> CDP. ATP + CMP <=> ADP + CDP (R00512, EC 2.7.4.25). Catalysed by pantoate ligase / CMP/dCMP kinase: KR52_00335.
  dCDP <=> dCTP. ATP + dCDP <=> ADP + dCTP (R02326, EC 2.7.4.6). Catalysed by nucleoside-diphosphate kinase: KR52_03360.
  dCMP => Deoxycytidine. dCMP + H2O <=> Deoxycytidine + Orthophosphate (R01664, EC 3.1.3.5). Catalysed by 5'/3'-nucleotidase: KR52_12390.
  dCMP <=> dCDP. ATP + dCMP <=> ADP + dCDP (R01665, EC 2.7.4.25). Catalysed by pantoate ligase / CMP/dCMP kinase: KR52_00335.
  2'-Deoxy-5-hydroxymethylcytidine-5'-diphosphate => 2'-Deoxy-5-hydroxymethylcytidine-5'-triphosphate. 2'-Deoxy-5-hydroxymethylcytidine-5'-diphosphate + ATP <=> 2'-Deoxy-5-hydroxymethylcytidine-5'-triphosphate + ADP (R00139, EC 2.7.4.6). Catalysed by nucleoside-diphosphate kinase: KR52_03360.
  Deoxycytidine => Deoxyuridine. Deoxycytidine + H2O <=> Deoxyuridine + Ammonia (R02485, EC 3.5.4.5). Catalysed by cytidine deaminase: KR52_13690.
  dCTP => dUTP. dCTP + H2O <=> dUTP + Ammonia (R02325, EC 3.5.4.13). Catalysed by dCTP deaminase: KR52_01120, KR52_06875.
  Cytidine => CMP. GTP + Cytidine <=> GDP + CMP (R00517, EC 2.7.1.48). Catalysed by uridine kinase: KR52_08840.
  Cytidine => CMP. dATP + Cytidine <=> dADP + CMP (R01548). Catalysed by uridine kinase: KR52_08840.
  Cytidine => Uridine. Cytidine + H2O <=> Uridine + Ammonia (R01878, EC 3.5.4.5). Catalysed by cytidine deaminase: KR52_13690.
  Cytidine => CMP. dGTP + Cytidine <=> dGDP + CMP (R02091). Catalysed by uridine kinase: KR52_08840.
  Cytidine => CMP. dCTP + Cytidine <=> dCDP + CMP (R02371). Catalysed by uridine kinase: KR52_08840.
  Cytidine => CMP. dUTP + Cytidine <=> dUDP + CMP (R02372). Catalysed by uridine kinase: KR52_08840.
  CTP => dCTP. dCTP + Thioredoxin disulfide + H2O <=> CTP + Thioredoxin (R02022, EC 1.17.4.2). Catalysed by ribonucleotide reductase, class II: KR52_10175.
  5-Methylcytosine => Thymine. 5-Methylcytosine + H2O <=> Thymine + Ammonia (R01411, EC 3.5.4.1). Catalysed by cytosine/creatinine deaminase: KR52_12670.
  3'-UMP => Uridine. 3'-UMP + H2O <=> Uridine + Orthophosphate (R01877, EC 3.1.3.6). Catalysed by 5'/3'-nucleotidase: KR52_12390.
  3'-CMP => Cytidine. 3'-CMP + H2O <=> Cytidine + Orthophosphate (R02370, EC 3.1.3.6). Catalysed by 5'/3'-nucleotidase: KR52_12390.

This pathway is Pyrimidine metabolism - Synechococcus sp. KORDI-52.
KEGG pathway synd00240
Class: Metabolism > Nucleotide metabolism

## Modules complete in this genome
  Pyrimidine ribonucleotide biosynthesis, UMP => UDP/UTP,CDP/CTP (M00052)
